Aminoacyl-tRNA biosynthesis in Homo sapiens
Subsystem of model_modified (SysBioChalmers/EnzymeConstrained_humanModels), a genome-scale metabolic model of Homo sapiens. It holds 20 reactions and 38 genes.

1. HMR_5130, EC 6.1.1.1
   ATP + tRNA(tyr) + tyrosine => AMP + L-tyrosyl-tRNA(tyr) + PPi  (cytosol)
   Genes: YARS1 or YARS2

2. HMR_5131, EC 6.1.1.7
   alanine + ATP + tRNA(ala) => AMP + L-alanyl-tRNA(ala) + PPi  (cytosol)
   Genes: AARS1 or AARS2

3. HMR_5132, EC 6.1.1.19
   arginine + ATP + tRNA(arg) => AMP + L-arginyl-tRNA(arg) + PPi  (cytosol)
   Genes: RARS1 or RARS2

4. HMR_5133, EC 6.1.1.22
   asparagine + ATP + tRNA(asn) => AMP + L-asparaginyl-tRNA(asn) + PPi  (cytosol)
   Genes: NARS1 or NARS2

5. HMR_5134, EC 6.1.1.12
   aspartate + ATP + tRNA(asp) => AMP + L-aspartyl-tRNA(asp) + PPi  (cytosol)
   Genes: DARS1 or DARS2

6. HMR_5135, EC 6.1.1.16
   ATP + cysteine + tRNA(cys) => AMP + L-cysteinyl-tRNA(cys) + PPi  (cytosol)
   Genes: CARS1 or CARS2

7. HMR_5136, EC 6.1.1.18
   ATP + glutamine + tRNA(gln) => AMP + L-glutaminyl-tRNA(gln) + PPi  (cytosol)
   Genes: QARS1

8. HMR_5137, EC 6.1.1.17
   ATP + glutamate + tRNA(glu) => AMP + L-glutamyl-tRNA(glu) + PPi  (cytosol)
   Genes: EARS2 or EPRS1

9. HMR_5138, EC 6.1.1.14
   ATP + glycine + tRNA(gly) => AMP + glycyl-tRNA(gly) + PPi  (cytosol)
   Genes: GARS1

10. HMR_5139, EC 6.1.1.21
   ATP + histidine + tRNA(his) => AMP + L-histidyl-tRNA(his) + PPi  (cytosol)
   Genes: HARS2 or HARS1

11. HMR_5140, EC 6.1.1.5
   ATP + isoleucine + tRNA(ile) => AMP + L-isoleucyl-tRNA(ile) + PPi  (cytosol)
   Genes: IARS2 or IARS1

12. HMR_5141, EC 6.1.1.4
   ATP + leucine + tRNA(leu) => AMP + L-leucyl-tRNA(leu) + PPi  (cytosol)
   Genes: LARS2 or LARS1

13. HMR_5142, EC 6.1.1.6
   ATP + lysine + tRNA(lys) => AMP + L-lysyl-tRNA(lys) + PPi  (cytosol)
   Genes: KARS1

14. HMR_5143, EC 6.1.1.10
   ATP + methionine + tRNA(met) => AMP + L-methionyl-tRNA(met) + PPi  (cytosol)
   Genes: MARS1 or MARS2

15. HMR_5145, EC 6.1.1.20
   ATP + phenylalanine + tRNA(phe) => AMP + L-phenylalanyl-tRNA(phe) + PPi  (cytosol)
   Genes: FARSB or FARS2 or FARSA

16. HMR_5146, EC 6.1.1.15
   ATP + proline + tRNA(pro) => AMP + L-prolyl-tRNA(pro) + PPi  (cytosol)
   Genes: EPRS1 or PARS2

17. HMR_5147, EC 6.1.1.11
   ATP + serine + tRNA(ser) => AMP + L-seryl-tRNA(ser) + PPi  (cytosol)
   Genes: SARS1 or SARS2

18. HMR_5148, EC 6.1.1.3
   ATP + threonine + tRNA(thr) => AMP + L-threonyl-tRNA(thr) + PPi  (cytosol)
   Genes: TARS1 or TARS2 or TARS3

19. HMR_5149, EC 6.1.1.2
   ATP + tRNA(trp) + tryptophan => AMP + L-tryptophanyl-tRNA(trp) + PPi  (cytosol)
   Genes: WARS2 or WARS1

20. HMR_5150, EC 6.1.1.9
   ATP + tRNA(val) + valine => AMP + L-valyl-tRNA(val) + PPi  (cytosol)
   Genes: VARS2 or VARS1